Nicotinate and nicotinamide metabolism in Sideroxydans lithotrophicus ES-1
Subsystem of KBase model GCF_000025705.1, a genome-scale metabolic model of Sideroxydans lithotrophicus ES-1. It holds 9 reactions and 10 genes.
The model file names no subsystems; reactions are grouped by the subsystem or pathway that their identifiers have in BiGG, VMH, KEGG or MetaCyc, so a group may be only a fragment of its pathway.

1. NADPH:NAD+ oxidoreductase (B-specific) (rxn00083_c0), EC 1.6.1.1, 1.6.1.2, 1.6.1.3
   NAD + NADPH <-> NADH + NADP  (cytosol)
   Genes: SLIT_RS12710 or (SLIT_RS06925 and SLIT_RS06930) or SLIT_RS06935
   KEGG R00112

2. ATP:NAD+ 2'-phosphotransferase (rxn00077_c0), EC 2.7.1.23
   ATP + NAD <-> NADP + ADP + H+  (cytosol)
   Genes: SLIT_RS05235
   KEGG R00104

3. L-aspartate:oxygen oxidoreductase (rxn00338_c0), EC 1.4.3.16
   O2 + L-Aspartate -> H2O2 + H+ + Iminoaspartate  (cytosol)
   Genes: SLIT_RS06335
   KEGG R00481

4. glycerone phosphate:iminosuccinate alkyltransferase (cyclizing) (rxn02988_c0), EC 2.5.1.72
   Glycerone-phosphate + Iminoaspartate -> 2 H2O + Phosphate + Quinolinate  (cytosol)
   Genes: SLIT_RS04880
   KEGG R04292

5. Nicotinate-nucleotide:pyrophosphate phosphoribosyltransferase (carboxylating) (rxn02402_c0), EC 2.4.2.19
   H+ + PRPP + Quinolinate -> CO2 + PPi + Nicotinate ribonucleotide  (cytosol)
   Genes: SLIT_RS11010
   KEGG R03348

6. ATP:nicotinamide-nucleotide adenylyltransferase (rxn02155_c0), EC 2.7.7.1, 2.7.7.18
   ATP + Nicotinate ribonucleotide <-> PPi + Deamido-NAD  (cytosol)
   Genes: SLIT_RS13725
   KEGG R03005

7. Deamido-NAD+:L-glutamine amido-ligase (AMP-forming) (rxn00190_c0), EC 6.3.5.1
   H2O + ATP + L-Glutamine + Deamido-NAD -> NAD + PPi + AMP + L-Glutamate + 2 H+  (cytosol)
   Genes: SLIT_RS08270
   KEGG R00257

8. deamido-NAD+:ammonia ligase (AMP-forming) (rxn00138_c0), EC 6.3.1.5, 6.3.5.1
   ATP + NH3 + Deamido-NAD -> NAD + PPi + AMP + 2 H+  (cytosol)
   Genes: SLIT_RS08270
   KEGG R00189

9. Nicotinate D-ribonucleotide:diphosphate phosphoribosyltransferase (rxn01265_c0), EC 2.4.2.11
   PRPP + Niacin -> PPi + Nicotinate ribonucleotide  (cytosol)
   KEGG R01724

Genes: SLIT_RS04880, SLIT_RS08270, SLIT_RS11010, SLIT_RS13725, SLIT_RS12710, SLIT_RS06925, SLIT_RS06930, SLIT_RS06935, SLIT_RS05235, SLIT_RS06335